One subsystem of Andres (Talon-Jost/SynCom), a genome-scale metabolic model of an organism or community that the file does not name: 3 reactions and 4 genes.

1. L-phenylalanine ammonia-lyase (trans-cinnamate-forming), EC 4.3.1.23, 4.3.1.25
   L-Phenylalanine → NH3 + (E)-Cinnamate  (cytosol)
   Genes: gnl_DSMZ_unitig_0_quiver_consensus_2948280_2949755 or gnl_DSMZ_unitig_0_quiver_consensus_482733_484262 or gnl_DSMZ_unitig_0_quiver_consensus_556848_555454

2. L-tyrosine ammonia-lyase (trans-p-hydroxycinnamate-forming), EC 4.3.1.23, 4.3.1.25
   L-Tyrosine → NH3 + 4-Coumarate  (cytosol)
   Genes: gnl_DSMZ_unitig_0_quiver_consensus_2948280_2949755 or gnl_DSMZ_unitig_0_quiver_consensus_482733_484262 or gnl_DSMZ_unitig_0_quiver_consensus_556848_555454

3. Ferulate:CoA ligase (AMP-forming), EC 6.2.1.34
   ATP + CoA + Ferulate → PPi + H+ + AMP + Feruloyl-CoA  (cytosol)
   Genes: gnl_DSMZ_unitig_0_quiver_consensus_2866442_2868511

Genes: gnl_DSMZ_unitig_0_quiver_consensus_2948280_2949755, gnl_DSMZ_unitig_0_quiver_consensus_482733_484262, gnl_DSMZ_unitig_0_quiver_consensus_556848_555454, gnl_DSMZ_unitig_0_quiver_consensus_2866442_2868511

Subsystem: naringenin biosynthesis (engineered)